Purine metabolism in an organism or community that the file does not name
Subsystem of EcuniculiEcunIII-L (maureencarey/paradigm), a genome-scale metabolic model of an organism or community that the file does not name. It holds 3 reactions and 1 gene.
The model file names no subsystems; reactions are grouped by the subsystem or pathway that their identifiers have in BiGG, VMH, KEGG or MetaCyc, so a group may be only a fragment of its pathway.

- ATP + IDP -> ADP + ITP in the cytoplasm. Nucleoside diphosphate kinase  ATPIDP (EC 2.7.4.6), encoded by M970_061520-t41_1-p1.
- ATP + DGDP + H+ -> ADP + DGTP in the cytoplasm. ATP:dGDP phosphotransferase, mitochondria (EC 2.7.4.6), encoded by M970_061520-t41_1-p1.
- ATP + GDP + H+ -> ADP + GTP in the cytoplasm. ATP:GDP phosphotransferase, mitochondria (EC 2.7.4.6), encoded by M970_061520-t41_1-p1.